One subsystem of Helicobacter_pylori_26695_GCF_000307795.1 (wupeng1998/PEAR), a genome-scale metabolic model of Helicobacter pylori 26695: 15 reactions and 13 genes.
The model file names no subsystems; reactions are grouped by the subsystem or pathway that their identifiers have in BiGG, VMH, KEGG or MetaCyc, so a group may be only a fragment of its pathway.

reaction | equation | compartment | EC | gene rule | PMID
L-allo-threonine dehydrogenase | L-Allo-threonine + NADP+ ⇌ L-2-Amino-3-oxobutanoate + H+ + NADPH | cytosol | 1.1.1.-, 1.1.1.381 | WP_000940198.1 | -
L-2-amino-3-oxobutanoate decarboxylation (spontaneous) | L-2-Amino-3-oxobutanoate + H+ → Aminoacetone + CO2 | cytosol | 1.1.1.381 | none (spontaneous) | -
Homoserine kinase | ATP + L-Homoserine → ADP + H+ + O-Phospho-L-homoserine | cytosol | 2.7.1.39 | WP_000261726.1 | -
Threonine synthase | H2O + O-Phospho-L-homoserine → Phosphate + L-Threonine | cytosol | 4.2.3.1 | WP_001117321.1 | -
Threonine aldolase | L-Threonine → Acetaldehyde + Glycine | cytosol | 2.1.2.1, 4.1.2.48, 4.1.2.5 | WP_000323092.1 | -
Succinyldiaminopimelate transaminase | 2-Oxoglutarate + N-Succinyl-LL-2,6-diaminoheptanedioate ⇌ L-Glutamate + N-Succinyl-2-L-amino-6-oxoheptanedioate | cytosol | 2.6.1.11, 2.6.1.17, 2.6.1.19, 2.6.1.22, 2.6.1.48, 2.6.1.52, 2.6.1.81 | WP_000142409.1 | -
Aspartate kinase | L-Aspartate + ATP → 4-Phospho-L-aspartate + ADP | cytosol | 1.1.1.3, 2.7.2.4 | WP_000909679.1 | -
Aspartate-semialdehyde dehydrogenase | L-Aspartate 4-semialdehyde + NADP+ + Phosphate ⇌ 4-Phospho-L-aspartate + H+ + NADPH | cytosol | 1.2.1.11 | WP_000860874.1 | -
Homoserine dehydrogenase (NADPH) | L-Homoserine + NADP+ ⇌ L-Aspartate 4-semialdehyde + H+ + NADPH | cytosol | 1.1.1.3, 2.7.2.4 | WP_000909679.1 or WP_000746824.1 | -
Dihydrodipicolinate synthase | L-Aspartate 4-semialdehyde + Pyruvate → 2,3-Dihydrodipicolinate + 2 H2O + H+ | cytosol | 4.3.3.7 | WP_001159546.1 | -
Dihydrodipicolinate reductase (NADPH) | 2,3-Dihydrodipicolinate + H+ + NADPH → NADP+ + 2,3,4,5-Tetrahydrodipicolinate | cytosol | 1.17.1.8, 1.3.1.26 | WP_000690507.1 | -
Succinyl-diaminopimelate desuccinylase | H2O + N-Succinyl-LL-2,6-diaminoheptanedioate → LL-2,6-Diaminoheptanedioate + Succinate | cytosol | 3.5.1.18 | WP_000339189.1 | -
Diaminopimelate epimerase | LL-2,6-Diaminoheptanedioate ⇌ Meso-2,6-Diaminoheptanedioate | cytosol | 5.1.1.7 | WP_000232462.1 | -
Diaminopimelate decarboxylase | Meso-2,6-Diaminoheptanedioate + H+ → CO2 + L-Lysine | cytosol | 4.1.1.20 | WP_000483597.1 | -
L-allo-Threonine Aldolase | L-Allo-threonine → Acetaldehyde + Glycine | cytosol | 2.1.2.1, 4.1.2.48 | WP_000323092.1 | -

Subsystem: Threonine and Lysine Metabolism